# Biosynthesis of nucleotide sugars - Mycoplasma seminis
KEGG pathway mses01250
Organism: Mycoplasma seminis (Prokaryotes > Bacteria > Mycoplasmatota > Mycoplasma)
Genes are placed on KEGG's reference pathway by orthology. The organism may not use every step.
Class: Pathway map

[Reactions]
  alpha-D-Glucose 6-phosphate <=> D-Fructose 6-phosphate (R13199, EC 5.3.1.9). Catalysed by glucose-6-phosphate isomerase: Q8852_01130, Q8852_01920.
